Fatty acid degradation - Cellulophaga lytica DSM 7489
KEGG pathway cly00071
Organism: Cellulophaga lytica DSM 7489 (Prokaryotes > Bacteria > Bacteroidota > Cellulophaga)
The steps and any description are KEGG's general ones. This genome's genes are matched to them by orthology.
Class: Metabolism > Lipid metabolism

Reactions
  (S)-3-Hydroxyhexadecanoyl-CoA <=> 3-Oxopalmitoyl-CoA. (S)-3-Hydroxyhexadecanoyl-CoA + NAD+ <=> 3-Oxopalmitoyl-CoA + NADH + H+ (R04737, EC 1.1.1.35). Catalysed by 3-hydroxyacyl-CoA dehydrogenase: Celly_2545.
  3-Oxopalmitoyl-CoA <=> Tetradecanoyl-CoA + Acetyl-CoA. Tetradecanoyl-CoA + Acetyl-CoA <=> CoA + 3-Oxopalmitoyl-CoA (R03991, EC 2.3.1.16). Catalysed by acetyl-CoA acyltransferase: Celly_2544.
  (S)-3-Hydroxytetradecanoyl-CoA <=> 3-Oxotetradecanoyl-CoA. (S)-3-Hydroxytetradecanoyl-CoA + NAD+ <=> 3-Oxotetradecanoyl-CoA + NADH (R04739, EC 1.1.1.35). Catalysed by 3-hydroxyacyl-CoA dehydrogenase: Celly_2545.
  3-Oxotetradecanoyl-CoA <=> Lauroyl-CoA + Acetyl-CoA. Lauroyl-CoA + Acetyl-CoA <=> CoA + 3-Oxotetradecanoyl-CoA (R03858, EC 2.3.1.16). Catalysed by acetyl-CoA acyltransferase: Celly_2544.
  (S)-3-Hydroxydodecanoyl-CoA <=> 3-Oxododecanoyl-CoA. (S)-3-Hydroxydodecanoyl-CoA + NAD+ <=> 3-Oxododecanoyl-CoA + NADH + H+ (R04741, EC 1.1.1.35). Catalysed by 3-hydroxyacyl-CoA dehydrogenase: Celly_2545.
  3-Oxododecanoyl-CoA <=> Decanoyl-CoA + Acetyl-CoA. Decanoyl-CoA + Acetyl-CoA <=> CoA + 3-Oxododecanoyl-CoA (R04742, EC 2.3.1.16). Catalysed by acetyl-CoA acyltransferase: Celly_2544.
  (S)-Hydroxydecanoyl-CoA <=> 3-Oxodecanoyl-CoA. (S)-Hydroxydecanoyl-CoA + NAD+ <=> 3-Oxodecanoyl-CoA + NADH + H+ (R04743, EC 1.1.1.35). Catalysed by 3-hydroxyacyl-CoA dehydrogenase: Celly_2545.
  3-Oxodecanoyl-CoA <=> Octanoyl-CoA + Acetyl-CoA. Octanoyl-CoA + Acetyl-CoA <=> CoA + 3-Oxodecanoyl-CoA (R03778, EC 2.3.1.16). Catalysed by acetyl-CoA acyltransferase: Celly_2544.
  (S)-3-Hydroxyoctanoyl-CoA <=> 3-Oxooctanoyl-CoA. (S)-3-Hydroxyoctanoyl-CoA + NAD+ <=> 3-Oxooctanoyl-CoA + NADH + H+ (R04745, EC 1.1.1.35). Catalysed by 3-hydroxyacyl-CoA dehydrogenase: Celly_2545.
  3-Oxooctanoyl-CoA <=> Hexanoyl-CoA + Acetyl-CoA. Hexanoyl-CoA + Acetyl-CoA <=> CoA + 3-Oxooctanoyl-CoA (R04747, EC 2.3.1.16). Catalysed by acetyl-CoA acyltransferase: Celly_2544.
  (S)-Hydroxyhexanoyl-CoA <=> 3-Oxohexanoyl-CoA. (S)-Hydroxyhexanoyl-CoA + NAD+ <=> 3-Oxohexanoyl-CoA + NADH + H+ (R04748, EC 1.1.1.35). Catalysed by 3-hydroxyacyl-CoA dehydrogenase: Celly_2545.
  3-Oxohexanoyl-CoA <=> Butanoyl-CoA + Acetyl-CoA. Acetyl-CoA + Butanoyl-CoA <=> CoA + 3-Oxohexanoyl-CoA (R01177, EC 2.3.1.16, 2.3.1.9). Catalysed by acetyl-CoA C-acetyltransferase: Celly_2417; acetyl-CoA acyltransferase: Celly_2544.
  (S)-3-Hydroxybutanoyl-CoA <=> Acetoacetyl-CoA. (S)-3-Hydroxybutanoyl-CoA + NAD+ <=> Acetoacetyl-CoA + NADH + H+ (R01975, EC 1.1.1.35). Catalysed by 3-hydroxyacyl-CoA dehydrogenase: Celly_2545.
  Acetoacetyl-CoA <=> Acetyl-CoA. 2 Acetyl-CoA <=> CoA + Acetoacetyl-CoA (R00238, EC 2.3.1.16, 2.3.1.9). Catalysed by acetyl-CoA C-acetyltransferase: Celly_2417; acetyl-CoA acyltransferase: Celly_2544.
  Hexadecanoic acid <=> Palmitoyl-CoA. ATP + Hexadecanoic acid + CoA <=> AMP + Palmitoyl-CoA + Diphosphate (R01280, EC 6.2.1.3). Catalysed by long-chain-fatty-acid---CoA ligase: Celly_2547.
  Glutaryl-CoA => Crotonoyl-CoA. Glutaryl-CoA + FAD <=> FADH2 + Crotonoyl-CoA + CO2 (R02487, EC 1.3.8.6). Catalysed by glutaryl-CoA dehydrogenase: Celly_1694.
  Aldehyde <=> Fatty acid. Aldehyde + NAD+ + H2O <=> Fatty acid + NADH + H+ (R00631, EC 1.2.1.3). Catalysed by aldehyde dehydrogenase (NAD+): Celly_1595.
  Oxidized rubredoxin => Reduced rubredoxin. 2 Reduced rubredoxin + NAD+ + H+ <=> 2 Oxidized rubredoxin + NADH (R02000, EC 1.18.1.3). Catalysed by 3-phenylpropionate/trans-cinnamate dioxygenase ferredoxin reductase component: Celly_2487.

Modules complete in this genome
  beta-Oxidation, acyl-CoA synthesis (M00086)
